One subsystem of TorientalisShintoku (maureencarey/paradigm), a genome-scale metabolic model of an organism or community that the file does not name: 3 reactions and 3 genes.
The model file names no subsystems; reactions are grouped by the subsystem or pathway that their identifiers have in BiGG, VMH, KEGG or MetaCyc, so a group may be only a fragment of its pathway.

1. MDH4, EC 1.1.99.16
   L-Malate + Menaquinone 6 -> Menaquinol 6 + Oxaloacetate  (cytosol)
   Genes: TOT_030000113-t26_1-p1

2. Pyruvate dehydrogenase (dihydrolipoamide dehydrogenase) reversible, EC 1.8.1.4
   Dihydrolipoamide + NAD+ -> H+ + Lipoamide + NADH  (cytosol)
   Genes: TOT_030000617-t26_1-p1

3. Oxoglutarate dehydrogenase (lipoamide), EC 1.2.4.2
   2-Oxoglutarate + H+ + Lipoamide -> CO2 + S Succinyldihydrolipoamide  (cytosol)
   Genes: TOT_030000747-t26_1-p1

Genes: TOT_030000747-t26_1-p1, TOT_030000113-t26_1-p1, TOT_030000617-t26_1-p1

Subsystem: TCA cycle